Beta-alanine metabolism in Burkholderia cenocepacia PC184
Subsystem of AGORA2 Burkholderia cenocepacia PC184, a genome-scale metabolic model of Burkholderia cenocepacia PC184, version 2.01. It holds 11 reactions and 37 genes.

1. 1, 3-Diaminopropane:Oxygen Oxidoreductase (Deaminating)
   trimethylenediaminium + H2O + O2 => beta-Aminopropion aldehyde + Hydrogen peroxide + Ammonium  (cytosol)
   Genes: BCPG_RS23005
   MetaNetX MNXR94687

2. Beta-Aminopropion Aldehyde:NAD+ Oxidoreductase
   beta-Aminopropion aldehyde + H2O + NAD+ => beta-alanine + 2 H+ + NADH  (cytosol)
   Genes: WP_034175147.1 or WP_034174112.1 or WP_006478773.1 or WP_006479522.1 or BCPG_RS09115 or WP_034174849.1 or WP_034175468.1 or BCPG_RS16040 or WP_006478126.1 or BCPG_RS21670 or WP_006480682.1 or WP_006479018.1 or WP_006481366.1 or BCPG_RS12430 or WP_034174714.1 or WP_006479808.1 or BCPG_RS29520 or WP_034175240.1
   MetaNetX MNXR95891

3. B-alanine-pyruvate aminotransferase, EC 2.6.1.18
   beta-alanine + Pyruvate <=> L-alanine + 3-oxopropanoate  (cytosol)
   Genes: BCPG_RS17785 or BCPG_RS13785 or BCPG_RS09515
   MetaNetX MNXR738

4. 2,2-iminodipropanoate:NAD+ oxidoreductase (L-alanine-forming)
   Alanopine + H2O + NAD+ <=> L-alanine + H+ + NADH + Pyruvate  (cytosol)
   Genes: WP_006477368.1

5. N-(D-1-carboxyethyl)-beta-alanine:NAD+ oxidoreductase(beta-alanine-forming)
   beta-Alanopine + H2O + NAD+ <=> beta-alanine + H+ + NADH + Pyruvate  (cytosol)
   Genes: BCPG_RS03710

6. N-Acetyl-beta-alanine amidohydrolase
   H2O + N-Acetyl-beta-alanine <=> Acetate + beta-alanine  (cytosol)
   Genes: WP_006477759.1 or BCPG_RS10465

7. 3-Hydroxyisobutyryl-Coenzyme A Hydrolase, EC 3.1.2.4
   3-hydroxypropanoyl-CoA(4-) + H2O => 3-hydroxypropionate + CoA + H+  (cytosol)
   Genes: WP_006476108.1 or BCPG_RS27090
   MetaNetX MNXR160

8. Aminobutyraldehyde Dehydrogenase, EC 1.2.1.-, 1.2.1.19, 1.2.1.3
   4-Aminobutanal + H2O + NAD+ => 4-Aminobutanoate + 2 H+ + NADH  (cytosol)
   Genes: (WP_006479522.1 or BCPG_RS09115 or WP_034174849.1 or WP_034175468.1 or WP_006478126.1 or BCPG_RS16040 or WP_034175147.1 or WP_006478773.1 or WP_034174112.1 or BCPG_RS12430 or WP_034174714.1 or WP_006479808.1 or WP_034175240.1 or BCPG_RS29520 or BCPG_RS21670 or WP_006480682.1 or WP_006481366.1 or WP_006479018.1) or (BCPG_RS19085 or WP_012338485.1)
   Rhea 19108; KEGG R02549; MetaNetX MNXR95191

9. 4-Aminobutyraldehyde:nad[c]+ oxidoreductase, EC 1.2.1.3
   4-Aminobutanal + H2O + NADP+ <=> 4-Aminobutanoate + 2 H+ + NADPH  (cytosol)
   Genes: WP_006479808.1 or BCPG_RS12430 or WP_034174714.1 or WP_034175240.1 or BCPG_RS29520 or BCPG_RS21670 or WP_006481366.1 or WP_006479018.1 or WP_006480682.1 or WP_034174849.1 or WP_006479522.1 or BCPG_RS09115 or WP_006478126.1 or BCPG_RS16040 or WP_034175468.1 or WP_034175147.1 or WP_006478773.1 or WP_034174112.1
   MetaNetX MNXR14923

10. Aspartate 1-Decarboxylase, EC 4.1.1.11, 4.1.1.15
   L-aspartate + H+ => beta-alanine + CO2  (cytosol)
   Genes: (WP_006478104.1 or BCPG_RS12310) or (WP_034174855.1 or BCPG_RS12360 or BCPG_RS18770)
   Rhea 19500; KEGG R00489; MetaNetX MNXR96077

11. beta-Alanyl-CoA cmmonia-lyase
   beta-Alanyl-CoA <=> H+ + Ammonium + acryloyl-CoA(4-)  (cytosol)
   Genes: WP_006478117.1 or BCPG_RS12375

Genes: BCPG_RS23005, WP_006477368.1, WP_006476108.1, BCPG_RS27090, WP_006479522.1, BCPG_RS09115, WP_034174849.1, WP_034175468.1, WP_006478126.1, BCPG_RS16040, WP_034175147.1, WP_006478773.1, WP_034174112.1, BCPG_RS12430, WP_034174714.1, WP_006479808.1, WP_034175240.1, BCPG_RS29520, BCPG_RS21670, WP_006480682.1, WP_006481366.1, WP_006479018.1, BCPG_RS19085, WP_012338485.1, BCPG_RS17785, BCPG_RS13785, BCPG_RS09515, WP_006478104.1, BCPG_RS12310, WP_034174855.1, BCPG_RS12360, BCPG_RS18770, WP_006478117.1, BCPG_RS12375, BCPG_RS03710, WP_006477759.1, BCPG_RS10465